iMM904 (cselig/COBRApy_tools): Thiamine Metabolism
Organism: Saccharomyces cerevisiae S288C
14 reactions and 6 genes.

- 5 amino 1 5 phospho D ribosyl imidazole + 2 H => 4 Amino 5 hydroxymethyl 2 methylpyrimidine + Glycolaldehyde + Phosphate in the cytosol. 4 amino 5 hydroxymethyl 2 methylpyrimidine synthetase, no gene assigned.
- 4 Amino 5 hydroxymethyl 2 methylpyrimidine + ATP => 4 Amino 2 methyl 5 phosphomethylpyrimidine + ADP + H in the cytosol. hydroxymethylpyrimidine kinase ATP (EC 2.7.1.49), encoded by THI20 or THI21 or THI22.
- 4 Amino 2 methyl 5 phosphomethylpyrimidine + ATP => 2 Methyl 4 amino 5 hydroxymethylpyrimidine diphosphate + ADP in the cytosol. phosphomethylpyrimidine kinase (EC 2.7.4.7), encoded by THI20 or THI21.
- 2 Methyl 4 amino 5 hydroxymethylpyrimidine diphosphate + 4 Methyl 5 2 phosphoethyl thiazole + H => Diphosphate + Thiamin monophosphate in the cytosol. thiamine phosphate diphosphorylase (EC 2.5.1.3), encoded by THI6.
- H2O + Thiamin monophosphate => Phosphate + Thiamin in the cytosol. thiamin phosphatase (EC 3.1.3.2), no gene assigned.
- ATP + Thiamin => AMP + H + Thiamine diphosphate in the cytosol. thiamine diphosphokinase (EC 2.7.6.2), encoded by THI80.
- ATP + Thiamine diphosphate => ADP + Thiamin triphosphate in the cytosol. thiamine diphosphate kinase (EC 2.7.4.15), encoded by THI80.
- ATP + Thiamin monophosphate <=> ADP + Thiamine diphosphate in the cytosol. thiamine phosphate kinase (EC 2.7.4.16), no gene assigned.
- H2O + Thiamin => 4 Amino 5 hydroxymethyl 2 methylpyrimidine + 4 Methyl 5 2 hydroxyethyl thiazole + H in the cytosol. thiaminase (EC 3.5.99.2), no gene assigned.
- 4 Methyl 5 2 hydroxyethyl thiazole + ATP => 4 Methyl 5 2 phosphoethyl thiazole + ADP + H in the cytosol. hydroxyethylthiazole kinase (EC 2.7.1.50), encoded by THI6.
- 2 H2O + Thiamine diphosphate => H + 2 Phosphate + Thiamin in the extra_organism. thiamin diphosphatase extracellular (EC 3.1.3.2), encoded by PHO3.
- H2O + Thiamin monophosphate => Phosphate + Thiamin in the extra_organism. thiamin phosphatase extracellular (EC 3.1.3.2), encoded by PHO3.
- O Acetyl L homoserine + L Cysteine + Glycine + H + D Xylulose 5 phosphate => 4 Aminobutanoate + 4 Methyl 5 2 phosphoethyl thiazole + Acetate + CO2 + 3 H2O + Ammonium + Pyruvate in the cytosol. thiazole phosphate synthesis xylulose 5 phosphate yeast specific, no gene assigned.
- O Acetyl L homoserine + L Cysteine + Glycine + H + alpha D Ribose 5 phosphate => 4 Aminobutanoate + 4 Methyl 5 2 phosphoethyl thiazole + Acetate + CO2 + 3 H2O + Ammonium + Pyruvate in the cytosol. thiazole phosphate synthesis ribose 5 phosphate yeast specifc, no gene assigned.